# Cardiolipin Biosynthesis CL(15:0/18:2(9Z,11Z)/19:0/a-25:0) (SMP0221930)

Organism: Homo sapiens
Category: Metabolite Pathway / Metabolic

## Description
Cardiolipin (CL) is an important component of the inner mitochondrial membrane where it constitutes about 20% of the total lipid composition. It is essential for the optimal function of numerous enzymes that are involved in mitochondrial energy metabolism (Wikipedia). Cardiolipin biosynthesis occurs mainly in the mitochondria, but there also exists an alternative synthesis route for CDP-diacylglycerol that takes place in the endoplasmic reticulum. This second route may supplement this pathway. All membrane-localized enzymes are coloured dark green in the image. First, dihydroxyacetone phosphate (or glycerone phosphate) from glycolysis is used by the cytosolic enzyme glycerol-3-phosphate dehydrogenase [NAD(+)] to synthesize sn-glycerol 3-phosphate. Second, the mitochondrial outer membrane enzyme glycerol-3-phosphate acyltransferase esterifies an acyl-group to the sn-1 position of sn-glycerol 3-phosphate to form 1-acyl-sn-glycerol 3-phosphate (lysophosphatidic acid or LPA). Third, the enzyme 1-acyl-sn-glycerol-3-phosphate acyltransferase converts LPA into phosphatidic acid (PA or 1,2-diacyl-sn-glycerol 3-phosphate) by esterifying an acyl-group to the sn-2 position of the glycerol backbone. PA is then transferred to the inner mitochondrial membrane to continue cardiolipin synthesis. Fourth, magnesium-dependent phosphatidate cytidylyltransferase catalyzes the conversion of PA into CDP-diacylglycerol. Fifth, CDP-diacylglycerol--glycerol-3-phosphate 3-phosphatidyltransferase synthesizes phosphatidylglycerophosphate (PGP). Sixth, phosphatidylglycerophosphatase and protein-tyrosine phosphatase dephosphorylates PGP to form phosphatidylglycerol (PG). Last, cardiolipin synthase catalyzes the synthesis of cardiolipin by transferring a phosphatidyl group from a second CDP-diacylglycerol to PG. It requires a divalent metal cation cofactor.

## Reactions among these elements
1. Dihydroxyacetone phosphate + NADH => Glycerol 3-phosphate + NAD; enzyme: Glycerol-3-phosphate dehydrogenase [NAD(+)], cytoplasmic (GPD1)
2. CDP-DG(15:0/15:0) + Glycerol 3-phosphate => PGP(15:0/15:0) + Cytidine monophosphate; enzyme: CDP-diacylglycerol--glycerol-3-phosphate 3-phosphatidyltransferase, mitochondrial

## Proteins
Glycerol-3-phosphate dehydrogenase [NAD(+)], cytoplasmic (GPD1, P21695); 1-Acyl-sn-glycerol-3-phosphate acyltransferase epsilon (AGPAT5, Q9NUQ2); Phosphatidate cytidylyltransferase 2 (CDS2, O95674); CDP-diacylglycerol--glycerol-3-phosphate 3-phosphatidyltransferase, mitochondrial (PGS1, Q32NB8); Phosphatidylglycerophosphatase and protein-tyrosine phosphatase 1 (PTPMT1, Q8WUK0); Cardiolipin synthase (CRLS1, Q9UJA2); Glycerol-3-phosphate acyltransferase

## Genes in the diagram
GPAM

## Metabolites
CDP-DG(15:0/15:0); Coenzyme A; Cytidine monophosphate; Cytidine triphosphate; Dihydroxyacetone phosphate; Glycerol 3-phosphate; Hydrogen Ion; LysoPA(15:0/0:0); NAD; NADH; Oleoyl-CoA; PA(15:0/15:0); PG(16:0/16:0); PGP(15:0/15:0); Phosphate; Pyrophosphate; Tetradecanoyl-CoA ; Water

## References
PMID 16678169, PMID 21173190, PMID 22409430, PMID 16460752, PMID 24549054, PMID 7772607, PMID 14702039, PMID 17974005